One subsystem of AGORA 1.03 Acidaminococcus intestini RyC-MR95, a genome-scale metabolic model of Acidaminococcus intestini RyC-MR95: 118 reactions and 107 genes.

- ATP + H2O → ADP + H+ + phosphate in the cytosol. Demand for ATP, Cytosolic, no gene assigned.
- → DNA replication in the cytosol. DNA replication, encoded by 568816.8.peg.10 and 568816.8.peg.7 and 568816.8.peg.2137 and 568816.8.peg.689 and 568816.8.peg.522 and (568816.8.peg.1583 or 568816.8.peg.1642) and 568816.8.peg.645 and 568816.8.peg.158 and 568816.8.peg.1153 and 568816.8.peg.1012 and 568816.8.peg.1154 and 568816.8.peg.1159 and 568816.8.peg.1 and 568816.8.peg.1790 and (568816.8.peg.1266 or 568816.8.peg.493) and 568816.8.peg.3 and 568816.8.peg.346 and 568816.8.peg.772 and 568816.8.peg.494.
- → Protein biosynthesis in the cytosol. Protein biosynthesis, encoded by 568816.8.peg.858 and 568816.8.peg.2290 and 568816.8.peg.2289 and 568816.8.peg.2294 and 568816.8.peg.2304 and 568816.8.peg.159 and 568816.8.peg.942 and 568816.8.peg.2292 and 568816.8.peg.2302 and 568816.8.peg.2303 and 568816.8.peg.537 and 568816.8.peg.884 and 568816.8.peg.1046 and 568816.8.peg.968 and 568816.8.peg.2120 and 568816.8.peg.2310 and 568816.8.peg.2298 and 568816.8.peg.519 and 568816.8.peg.1595 and 568816.8.peg.2281 and 568816.8.peg.967 and 568816.8.peg.2123 and 568816.8.peg.890 and 568816.8.peg.775 and 568816.8.peg.2287 and 568816.8.peg.348 and 568816.8.peg.640 and 568816.8.peg.418 and 568816.8.peg.2301 and 568816.8.peg.419 and 568816.8.peg.2181 and 568816.8.peg.384 and 568816.8.peg.886 and 568816.8.peg.887 and 568816.8.peg.1609 and 568816.8.peg.228 and 568816.8.peg.2282 and 568816.8.peg.2305 and 568816.8.peg.1585 and 568816.8.peg.2128 and 568816.8.peg.157 and 568816.8.peg.2297 and 568816.8.peg.2296 and 568816.8.peg.819 and 568816.8.peg.2311 and 568816.8.peg.1016 and 568816.8.peg.2300 and 568816.8.peg.2295 and 568816.8.peg.2291 and 568816.8.peg.2122 and 568816.8.peg.2288 and (568816.8.peg.871 or 568816.8.peg.639) and 568816.8.peg.1177 and (568816.8.peg.941 or 568816.8.peg.416) and 568816.8.peg.558 and 568816.8.peg.2124 and 568816.8.peg.2182 and 568816.8.peg.2293 and 568816.8.peg.1563 and 568816.8.peg.2306 and 568816.8.peg.2299 and 568816.8.peg.897 and 568816.8.peg.2127 and 568816.8.peg.2280 and 568816.8.peg.2381 and 568816.8.peg.2180 and 568816.8.peg.766 and 568816.8.peg.2307 and 568816.8.peg.400 and 568816.8.peg.2283 and 568816.8.peg.2186 and 568816.8.peg.395 and 568816.8.peg.2278 and 568816.8.peg.2117.
- → RNA transcription in the cytosol. RNA transcription, encoded by 568816.8.peg.314 and 568816.8.peg.2136 and 568816.8.peg.2422 and 568816.8.peg.2279 and 568816.8.peg.399 and 568816.8.peg.2109 and 568816.8.peg.1599 and 568816.8.peg.2110 and 568816.8.peg.1445 and 568816.8.peg.1571.
Boundary reactions, cytosol, leaves the system: 4-Hydroxy-benzyl alcohol; glycolaldehyde; Biotin; cardiolipin (tetraoctadecanoyl, n-C18:0); cardiolipin (14-methyl-hexadecanoyl, anteiso-C17); cardiolipin (15-methyl-hexadecanoyl, iso-C17); KDO(2)-lipid IV(A) with laurate.
Boundary reactions, cytosol, both ways: 4,5-dihydroxy-2,3-pentanedione; Produced biomass.
Boundary reactions, extracellular space, both ways: 4-Aminobenzoate; Citrate-Mg; L-cysteate(1-); acetate; acetaldehyde; N-acetyl-D-glucosamine; Adenosylcobalamin; L-alanine; Arbutin; L-argininium(1+); Arsenobetaine; L-asparagine; L-aspartate(1-); Biotin; butyrate; butanesulfonate; calcium(2+); Cob(I)alamin; Cob(II)alamin; Cadmium; L-cysteinylglycine; Chloride; carbon dioxide; Co2+; chromate; crotonobetaine; Cu2+; L-cysteine; laurate; ethanesulfonate; ethanol; Fe2+; Fe3+; Folate; Formate; D-Fructose; Fumarate; galactitol; D-Glucosamine; gamma-butyrobetaine; D-glucose; L-glutamine; L-glutamate(1-); Glutarate; Glycine; glycine betaine; proton; Hydrogen; Water; Hydrogen sulfide; Hexadecanoate (n-C16:0); hexanesulfonate; Hg2+; Hypoxanthine; L-isoleucine; Isethionic acid; potassium; (R)-lactate; (S)-lactate; L-leucine; L-lysinium(1+); (S)-malate(2-); Maltose; D-Mannose; D-Methionine; L-methionine; L-methionine-R-sulfoxide; L-Methionine Sulfoxide; magnesium; Mn2+; D-Mannitol; 3-(n-Morpholino)Propanesulfonic Acid; Menaquinone 7; methanesulfonate; Sodium; Nicotinate; Ammonium; NMN; O2; octadecanoate (n-C18:0); Ornithine; Lead; Protoheme; hydrogenphosphate; (R)-Pantothenate; L-proline; Putrescine; Pyridoxal; Riboflavin; Salicin; D-glucitol; L-serine; sulfate; Spermidine; Succinate; Sucrose; sulfoacetate; Taurine; Trehalose; L-tryptophan; tetradecanoate (n-C14:0); uracil; L-valine; Xanthine; Zinc.

Genes: 568816.8.peg.10, 568816.8.peg.7, 568816.8.peg.2137, 568816.8.peg.689, 568816.8.peg.522, 568816.8.peg.1583, 568816.8.peg.1642, 568816.8.peg.645, 568816.8.peg.158, 568816.8.peg.1153, 568816.8.peg.1012, 568816.8.peg.1154, 568816.8.peg.1159, 568816.8.peg.1, 568816.8.peg.1790, 568816.8.peg.1266, 568816.8.peg.493, 568816.8.peg.3, 568816.8.peg.346, 568816.8.peg.772, 568816.8.peg.494, 568816.8.peg.858, 568816.8.peg.2290, 568816.8.peg.2289, 568816.8.peg.2294, 568816.8.peg.2304, 568816.8.peg.159, 568816.8.peg.942, 568816.8.peg.2292, 568816.8.peg.2302, 568816.8.peg.2303, 568816.8.peg.537, 568816.8.peg.884, 568816.8.peg.1046, 568816.8.peg.968, 568816.8.peg.2120, 568816.8.peg.2310, 568816.8.peg.2298, 568816.8.peg.519, 568816.8.peg.1595, 568816.8.peg.2281, 568816.8.peg.967, 568816.8.peg.2123, 568816.8.peg.890, 568816.8.peg.775, 568816.8.peg.2287, 568816.8.peg.348, 568816.8.peg.640, 568816.8.peg.418, 568816.8.peg.2301, 568816.8.peg.419, 568816.8.peg.2181, 568816.8.peg.384, 568816.8.peg.886, 568816.8.peg.887, 568816.8.peg.1609, 568816.8.peg.228, 568816.8.peg.2282, 568816.8.peg.2305, 568816.8.peg.1585, 568816.8.peg.2128, 568816.8.peg.157, 568816.8.peg.2297, 568816.8.peg.2296, 568816.8.peg.819, 568816.8.peg.2311, 568816.8.peg.1016, 568816.8.peg.2300, 568816.8.peg.2295, 568816.8.peg.2291, 568816.8.peg.2122, 568816.8.peg.2288, 568816.8.peg.871, 568816.8.peg.639, 568816.8.peg.1177, 568816.8.peg.941, 568816.8.peg.416, 568816.8.peg.558, 568816.8.peg.2124, 568816.8.peg.2182, 568816.8.peg.2293, 568816.8.peg.1563, 568816.8.peg.2306, 568816.8.peg.2299, 568816.8.peg.897, 568816.8.peg.2127, 568816.8.peg.2280, 568816.8.peg.2381, 568816.8.peg.2180, 568816.8.peg.766, 568816.8.peg.2307, 568816.8.peg.400, 568816.8.peg.2283, 568816.8.peg.2186, 568816.8.peg.395, 568816.8.peg.2278, 568816.8.peg.2117, 568816.8.peg.314, 568816.8.peg.2136, 568816.8.peg.2422, 568816.8.peg.2279, 568816.8.peg.399, 568816.8.peg.2109, 568816.8.peg.1599, 568816.8.peg.2110, 568816.8.peg.1445, 568816.8.peg.1571

Subsystem: Exchange/demand reaction